One subsystem of Path2Models BMID000000142810, a genome-scale metabolic model of Thermus thermophilus (strain SG0.5JP17-16): 2 reactions and 3 genes.
The model assigns no subsystems; reactions are grouped by the KEGG pathway of their KEGG reaction, so a group may be only a fragment of its pathway. Arrows are two-way because the pipeline did not curate directions.

1. L-tyrosine:2-oxoglutarate aminotransferase, EC 2.6.1.1, 2.6.1.5, 2.6.1.57, 2.6.1.9
   2-oxoglutarate + L-tyrosine zwitterion ⇌ 3-(4-hydroxyphenyl)pyruvate + L-glutamate  (intracellular)
   Genes: Ththe16_0341 or Ththe16_0428 or Ththe16_2306

2. L-Tyrosine:oxygen oxidoreductase (deaminating), EC 1.4.3.2
   H(+) + H2O + dioxygen + L-tyrosine zwitterion ⇌ H(+) + NH4(+) + 3-(4-hydroxyphenyl)pyruvate + hydrogen peroxide  (intracellular)
   Genes: Ththe16_0341 or Ththe16_0428 or Ththe16_2306

Subsystem: Isoquinoline alkaloid biosynthesis